Pathway: Biosynthesis of various alkaloids - Pseudomonas protegens Cab57
KEGG pathway ppro00996
Organism: Pseudomonas protegens Cab57 (Prokaryotes > Bacteria > other Gammaproteobacteria > Pseudomonas)
Genes are placed on KEGG's reference pathway by orthology. The organism may not use every step.
Class: Metabolism > Biosynthesis of other secondary metabolites

Reactions:
* Feruloyl-CoA => 4-Hydroxy-3-methoxyphenyl-beta-hydroxypropanoyl-CoA. Feruloyl-CoA + H2O <=> 4-Hydroxy-3-methoxyphenyl-beta-hydroxypropanoyl-CoA (R05772, EC 4.1.2.61). Catalysed by feruloyl-CoA hydratase/lyase: paaG (PPC_3628).
* 4-Hydroxy-3-methoxyphenyl-beta-hydroxypropanoyl-CoA <=> 4-Hydroxy-3-methoxy-benzaldehyde + Acetyl-CoA (R05773, EC 4.1.2.61). Catalysed by feruloyl-CoA hydratase/lyase: paaG.
